Lactobacillus amylophilus DSM 20533 = JCM 1125 (Tjmoutinho/Lactobacillus): Ubiquinone and other terpenoid-quinone biosynthesis
Organism: Amylolactobacillus amylophilus DSM 20533 = JCM 1125
6 reactions.
The model file names no subsystems; reactions are grouped by the subsystem or pathway that their identifiers have in BiGG, VMH, KEGG or MetaCyc, so a group may be only a fragment of its pathway.

1. rxn03397_c, EC 2.1.1.201
   S-Adenosyl-L-methionine + 2-Octaprenyl-6-methoxy-1,4-benzoquinone -> S-Adenosyl-homocysteine + H+ + 2-Octaprenyl-3-methyl-6-methoxy-1,4-benzoquinone  (cytosol)

2. 2-Octaprenyl-3-methyl-6-methoxy-1,4-benzoquinone ,NADPH2:oxygen oxidoreductase, EC 1.14.13.-
   NADPH + O2 + H+ + 2-Octaprenyl-3-methyl-6-methoxy-1,4-benzoquinone -> H2O + NADP + 2-Octaprenyl-3-methyl-5-hydroxy-6-methoxy-1,4-benzoquinone  (cytosol)

3. 3-demethylubiquinone-9 3-o-methyltransferase, EC 2.1.1.64
   S-Adenosyl-L-methionine + 2-Octaprenyl-3-methyl-5-hydroxy-6-methoxy-1,4-benzoquinone -> S-Adenosyl-homocysteine + H+ + Ubiquinone-8  (cytosol)

4. S-adenosyl-L-methionine:3-(all-trans-octaprenyl)benzene-1,2-diol 2-O-methyltransferase, EC 2.1.1.222
   S-Adenosyl-L-methionine + 2-Octaprenyl-6-hydroxyphenol -> S-Adenosyl-homocysteine + H+ + 2-Octaprenyl-6-methoxyphenol  (cytosol)

5. all-trans-octaprenyl-diphosphate:4-hydroxybenzoate 3-octaprenyltransferase, EC 2.5.1.-, 2.5.1.39
   4-Hydroxybenzoate + Farnesylfarnesylgeraniol -> PPi + H+ + 3-Octaprenyl-4-hydroxybenzoate  (cytosol)

6. 3-octaprenyl-4-hydroxybenzoate carboxy-lyase, EC 4.1.1.-
   H+ + 3-Octaprenyl-4-hydroxybenzoate -> CO2 + 2-Octaprenylphenol  (cytosol)